One subsystem of Thiomicrospira_crunogena_XCL-2_SEED_model (yw595/SEED), a genome-scale metabolic model of Hydrogenovibrio crunogenus: 5 reactions and 5 genes.

reaction | equation | compartment | EC | gene rule | PMID
rxn03394 | NADPH + O2 + H+ + 2-Octaprenylphenol -> H2O + NADP + 2-Octaprenyl-6-hydroxyphenol | cytosol | 1.14.13.- | peg.67 | -
2-octaprenyl-6-methoxyphenol hydroxylase | O2 + 2-Octaprenyl-6-methoxyphenol -> H2O + 2-Octaprenyl-6-methoxy-1,4-benzoquinone | cytosol | - | peg.697 | -
rxn03397 | S-Adenosyl-L-methionine + 2-Octaprenyl-6-methoxy-1,4-benzoquinone -> S-Adenosyl-homocysteine + H+ + 2-Octaprenyl-3-methyl-6-methoxy-1,4-benzoquinone | cytosol | 2.1.1.- | peg.69 | -
2-Octaprenyl-3-methyl-6-methoxy-1,4-benzoquinone ,NADPH2:oxygen | NADPH + O2 + 2-Octaprenyl-3-methyl-6-methoxy-1,4-benzoquinone -> H2O + NADP + 2-Octaprenyl-3-methyl-5-hydroxy-6-methoxy-1,4-benzoquinone | cytosol | 1.14.13.- | peg.696 | -
Hydroxybenzoate octaprenyltransferase | 4-Hydroxybenzoate + Farnesylfarnesylgeraniol -> PPi + 3-Octaprenyl-4-hydroxybenzoate | cytosol | 2.5.1.- | peg.469 | -

Subsystem: Ubiquinone Biosynthesis